Phenylalanine metabolism in Campylobacter coli 1148
Subsystem of AGORA2 Campylobacter coli 1148, a genome-scale metabolic model of Campylobacter coli 1148, version 2.01. It holds 11 reactions and 14 genes.

1. 3-deoxy-D-arabino-heptulosonate 7-phosphate synthetase (DDPA), EC 4.1.2.15
   D-Erythrose 4-phosphate + H2O + Phosphoenolpyruvate -> 2-Dehydro-3-deoxy-D-arabino-heptonate 7-phosphate + phosphate  (cytosol)
   Genes: unknown gene and CCO25_RS04680 and unknown gene
   MetaNetX MNXR1486

2. 3-dehydroquinate synthase (DHQS), EC 4.2.3.4
   2-Dehydro-3-deoxy-D-arabino-heptonate 7-phosphate -> 3-Dehydroquinate + phosphate  (cytosol)
   Genes: WP_002779005.1 or CCO25_RS00965
   MetaNetX MNXR1594

3. 3-dehydroquinate dehydratase, irreversible (DHQTi), EC 4.2.1.10
   3-Dehydroquinate -> 3-Dehydroshikimate + H2O  (cytosol)
   Genes: CCO25_RS02020 or WP_002805548.1
   MetaNetX MNXR55233

4. shikimate dehydrogenase (SHK3Dr), EC 1.1.1.25
   3-Dehydroshikimate + H+ + NADPH <-> NADP+ + Shikimate  (cytosol)
   Genes: CCO25_RS07990 or WP_002799631.1
   MetaNetX MNXR55917

5. shikimate kinase (SHKK), EC 2.7.1.71
   ATP + Shikimate -> ADP + H+ + Shikimate 5-phosphate  (cytosol)
   Genes: 887292.3.133_1.peg
   MetaNetX MNXR4842

6. 3-phosphoshikimate 1-carboxyvinyltransferase (PSCVT), EC 2.5.1.19
   Phosphoenolpyruvate + Shikimate 5-phosphate <-> 5-O-(1-Carboxyvinyl)-3-phosphoshikimate + phosphate  (cytosol)
   Genes: 887292.3.631_6.peg
   MetaNetX MNXR4464

7. chorismate synthase (CHORS), EC 4.2.3.5
   5-O-(1-Carboxyvinyl)-3-phosphoshikimate -> chorismate + phosphate  (cytosol)
   Genes: 887292.3.1044_9.peg
   MetaNetX MNXR1160

8. chorismate mutase (CHORM), EC 5.4.99.5
   chorismate -> Prephenate  (cytosol)
   Genes: 887292.3.1278_10_13.peg
   MetaNetX MNXR1159

9. L-arogenate:2-oxoglutarate aminotransferase (LARGNAT), EC 2.6.1.57
   L-Arogenate + Oxaloacetate <-> L-aspartate + Prephenate  (cytosol)
   Genes: 887292.3.1006_21.peg or 887292.3.1279_17_20.peg or 887292.3.1279_17_20.peg or 887292.3.1545_21.peg
   MetaNetX MNXR8691

10. prephenate dehydratase (PPNDH), EC 4.2.1.51
   H+ + Prephenate -> CO2 + H2O + keto-phenylpyruvate  (cytosol)
   Genes: 887292.3.1278_10_13.peg
   MetaNetX MNXR4404

11. Phenylalanine Transaminase (PHETA1), EC 2.6.1.1, 2.6.1.42, 2.6.1.5, 2.6.1.57, 2.6.1.58, 2.6.1.9
   2-Oxoglutarate + L-phenylalanine <-> L-glutamate + keto-phenylpyruvate  (cytosol)
   Genes: 887292.3.1006_21.peg or 887292.3.1279_17_20.peg or 887292.3.1279_17_20.peg or 887292.3.1545_21.peg
   Rhea 25155; KEGG R00694; MetaNetX MNXR102631